One subsystem of AGORA 1.03 Bacillus subtilis str. 168, a genome-scale metabolic model of Bacillus subtilis str. 168: 3 reactions and 3 genes.

1. heptosyltransferase IV (LPS core synthesis), EC 2.4.1.56
   ADP-L-glycero-D-manno-heptose + glucosyl-glucosyl-galactosyl-glucosyl-inner core oligosaccharide lipid A => ADP + core oligosaccharide lipid A + proton  (cytosol)
   Genes: g.423.peg.2220

2. 3-deoxy-manno-octulosonate cytidylyltransferase, EC 2.7.7.38
   CTP + 3-Deoxy-D-manno-2-octulosonate => CMP-3-deoxy-D-manno-octulosonate + Diphosphate  (cytosol)
   Genes: g.423.peg.829

3. dTDP-4-dehydrorhamnose reductase, reversible
   dTDP-4-dehydro-6-deoxy-L-mannose(2-) + proton + Nicotinamide adenine dinucleotide phosphate - reduced <=> dTDP-L-rhamnose + Nicotinamide adenine dinucleotide phosphate  (cytosol)
   Genes: g.423.peg.3621 or g.423.peg.3621

Genes: g.423.peg.2220, g.423.peg.829, g.423.peg.3621

Subsystem: Lipopolysaccharide biosynthesis